One subsystem of BY (cumbof/muODE), a genome-scale metabolic model of an organism or community that the file does not name: 3 reactions and 1 gene.

- H2O + 2-iminiopropanoate → Pyruvate + NH3 in the cytosol. 2-iminopropanoate deaminase (EC 3.5.99.10), no gene assigned.
- H2O + Glycine + 5-10-Methylenetetrahydrofolate ⇌ L-Serine + Tetrahydrofolate in the cytosol. 5,10-Methylenetetrahydrofolate:glycine hydroxymethyltransferase (EC 2.1.2.1), encoded by CM170637_1_3794.
- L-Serine + H4MPT → H2O + Glycine + 5,10-Methylenetetrahydromethanopterin in the cytosol. 5,10-methylenetetrahydromethanopterin:glycine hydroxymethyltransferase (EC 2.1.2.1), encoded by CM170637_1_3794. Closed in the default model.

Subsystem: glycine betaine degradation III